Fructose and mannose metabolism in Lacticaseibacillus paracasei
Subsystem of Lactobacillus paracasei strain DPC4536 (Tjmoutinho/Lactobacillus), a genome-scale metabolic model of Lacticaseibacillus paracasei. It holds 8 reactions and 12 genes.
The model file names no subsystems; reactions are grouped by the subsystem or pathway that their identifiers have in BiGG, VMH, KEGG or MetaCyc, so a group may be only a fragment of its pathway.

reaction | equation | compartment | EC | gene rule | PMID
rxn02313_c: rxn02313 | NADPH + H+ + L-Sorbose 1P <-> NADP + Sorbitol 6-phosphate | cytosol | 1.1.1.- | 1597__SBML_DOTsSBML_DOT__peg_._176 | -
rxn03886_c: D-sorbitol-6-phosphate:NAD 2-oxidoreductase | NAD + Sorbitol 6-phosphate <-> NADH + H+ + D-fructose-6-phosphate | cytosol | 1.1.1.140 | 1597__SBML_DOTsSBML_DOT__peg_._3167 or 1597__SBML_DOTsSBML_DOT__peg_._3167 | -
rxn02262_c: ATP:6-deoxy-L-galactose 1-phosphotransferase | ATP + L-Fucose <-> ADP + H+ + L-Fucose 1-phosphate | cytosol | 2.7.1.52 | 1597__SBML_DOTsSBML_DOT__peg_._1491 | -
rxn00627_c: ATP:D-fructose 1-phosphotransferase | ATP + D-Fructose <-> ADP + H+ + D-fructose-1-phosphate | cytosol | 2.7.1.3 | 1597__SBML_DOTsSBML_DOT__peg_._1366 | -
rxn01492_c: ATP:D-fructose-1-phosphate 6-phosphotransferase | ATP + D-fructose-1-phosphate <-> ADP + H+ + D-fructose-1,6-bisphosphate | cytosol | 2.7.1.56 | ((1597__SBML_DOTsSBML_DOT__peg_._2644 or 1597__SBML_DOTsSBML_DOT__peg_._560) and 1597__SBML_DOTsSBML_DOT__peg_._1491) or 1597__SBML_DOTsSBML_DOT__peg_._548 | -
rxn01870_c: D-Fructose 1-phosphate D-glyceraldehyde-3-phosphate-lyase | D-fructose-1-phosphate <-> Glycerone-phosphate + D-Glyceraldehyde | cytosol | 4.1.2.13 | 1597__SBML_DOTsSBML_DOT__peg_._152 or 1597__SBML_DOTsSBML_DOT__peg_._254 | -
rxn01621_c: L-Rhamnulose-1-phosphate lactaldehyde-lyase | L-Rhamnulose 1-phosphate <-> Glycerone-phosphate + L-Lactaldehyde | cytosol | 4.1.2.19 | 1597__SBML_DOTsSBML_DOT__peg_._2757 or 1597__SBML_DOTsSBML_DOT__peg_._90 | -
rxn01329_c: D-Mannose 6-phosphate 1,6-phosphomutase | D-mannose-6-phosphate <-> D-Mannose1-phosphate | cytosol | 5.4.2.8 | 1597__SBML_DOTsSBML_DOT__peg_._859 | -

Genes: 1597__SBML_DOTsSBML_DOT__peg_._2644, 1597__SBML_DOTsSBML_DOT__peg_._560, 1597__SBML_DOTsSBML_DOT__peg_._1491, 1597__SBML_DOTsSBML_DOT__peg_._548, 1597__SBML_DOTsSBML_DOT__peg_._3167, 1597__SBML_DOTsSBML_DOT__peg_._176, 1597__SBML_DOTsSBML_DOT__peg_._1366, 1597__SBML_DOTsSBML_DOT__peg_._152, 1597__SBML_DOTsSBML_DOT__peg_._254, 1597__SBML_DOTsSBML_DOT__peg_._2757, 1597__SBML_DOTsSBML_DOT__peg_._90, 1597__SBML_DOTsSBML_DOT__peg_._859